De Novo Triacylglycerol Biosynthesis TG(a-25:0/10:0/i-22:0) (SMP0038762, PW039666)

Organism: Homo sapiens
Category: Metabolic

Summary:
A triglyceride (TG, triacylglycerol, TAG, or triacylglyceride) is an ester derived from glycerol and three fatty acids. Triglycerides are the main constituents of body fat in humans and other animals, as well as vegetable fat. They are also present in the blood to enable the bidirectional transference of adipose fat and blood glucose from the liver, and are a major component of human skin oils. (Wikipedia) De novo biosynthesis of triglycerides is also known as the phosphatidic acid pathway, and it is mainly associated with the liver and adipose tissue. All membrane-localized enzymes are coloured dark green in the image. First, dihydroxyacetone phosphate (or glycerone phosphate) from glycolysis is used by the cytosolic enzyme glycerol-3-phosphate dehydrogenase [NAD(+)] to synthesize sn-glycerol 3-phosphate. Second, the mitochondrial outer membrane enzyme glycerol-3-phosphate acyltransferase esterifies an acyl-group to the sn-1 position of sn-glycerol 3-phosphate to form 1-acyl-sn-glycerol 3-phosphate (lysophosphatidic acid or LPA). The next three steps are localized to the endoplasmic reticulum membrane. The enzyme 1-acyl-sn-glycerol-3-phosphate acyltransferase converts LPA into phosphatidic acid (1,2-diacyl-sn-glycerol 3-phosphate) by esterifying an acyl-group to the sn-2 position of the glycerol backbone. Next, magnesium-dependent phosphatidate phosphatase catalyzes the conversion of phosphatidic acid into diacylglycerol. Last, the enzyme diacylglycerol O-acyltransferase synthesizes triacylglycerol from diacylglycerol and a fatty acyl-CoA.

Steps:
1. NADH + Dihydroxyacetone phosphate + Hydrogen Ion => NAD + Glycerol 3-phosphate; enzyme: Glycerol-3-phosphate dehydrogenase [NAD(+)], cytoplasmic (GPD1)
2. Anteisopentacosanoyl-CoA + Glycerol 3-phosphate => Coenzyme A + LPA(a-25:0/0:0); enzyme: Glycerol-3-phosphate acyltransferase 1, mitochondrial (GPAM)
3. LPA(a-25:0/0:0) + Decanoyl-CoA => Coenzyme A + PA(a-25:0/10:0); enzyme: 1-acyl-sn-glycerol-3-phosphate acyltransferase alpha (AGPAT1)
4. Water + PA(a-25:0/10:0) => DG(a-25:0/10:0/0:0) + Phosphate; enzyme: Phosphatidate phosphatase LPIN1 (LPIN1)
5. DG(a-25:0/10:0/0:0) + Isodocosanoyl-CoA => Coenzyme A + TG(a-25:0/10:0/i-22:0); enzyme: Diacylglycerol O-acyltransferase 1 (DGAT1)

Linked pathways:
Glycolysis via Dihydroxyacetone phosphate

Proteins:
Glycerol-3-phosphate acyltransferase 1, mitochondrial (GPAM, Q9HCL2); Glycerol-3-phosphate dehydrogenase [NAD(+)], cytoplasmic (GPD1, P21695); 1-acyl-sn-glycerol-3-phosphate acyltransferase alpha (AGPAT1, Q99943); Diacylglycerol O-acyltransferase 1 (DGAT1, O75907); Phosphatidate phosphatase LPIN1 (LPIN1, Q14693)

Metabolites:
Anteisopentacosanoyl-CoA; Coenzyme A; DG(a-25:0/10:0/0:0); Decanoyl-CoA; Dihydroxyacetone phosphate; Glycerol 3-phosphate; Hydrogen Ion; Isodocosanoyl-CoA; LPA(a-25:0/0:0); NAD; NADH; PA(a-25:0/10:0); Phosphate; TG(a-25:0/10:0/i-22:0); Water

References:
PMID 18238778, PMID 21873652, PMID 16214399, PMID 8944226, PMID 24549054, PMID 7772607, PMID 14702039, PMID 17974005